A KEGG organism pathway
Organism: Anoxybacteroides amylolyticum (Prokaryotes > Bacteria > Bacilli > Anoxybacteroides) (part 2 of 2)
Projected from a reference pathway through KEGG orthologs, so not all of it need apply to this organism.

Further reactions:
- 4-Phospho-L-aspartate <=> L-Aspartate 4-semialdehyde. L-Aspartate 4-semialdehyde + Orthophosphate + NADP+ <=> 4-Phospho-L-aspartate + NADPH + H+ (R02291, EC 1.2.1.11). Catalysed by aspartate-semialdehyde dehydrogenase: asd (GFC30_1569).
- 3-Oxopropanoate <=> Acetyl-CoA. 3-Oxopropanoate + CoA + NAD+ <=> Acetyl-CoA + CO2 + NADH + H+ (R00705, EC 1.2.1.18, 1.2.1.27). Catalysed by malonate-semialdehyde dehydrogenase (acetylating) / methylmalonate-semialdehyde dehydrogenase: mmsA (GFC30_2205).
- 3-Oxopropanoate <=> Acetyl-CoA. 3-Oxopropanoate + CoA + NADP+ <=> Acetyl-CoA + CO2 + NADPH + H+ (R00706, EC 1.2.1.18). Catalysed by malonate-semialdehyde dehydrogenase (acetylating) / methylmalonate-semialdehyde dehydrogenase: mmsA.
- D-Fructose 6-phosphate <=> D-Fructose 1,6-bisphosphate. ATP + D-Fructose 6-phosphate <=> ADP + D-Fructose 1,6-bisphosphate (R00756, EC 2.7.1.11). Catalysed by 6-phosphofructokinase 1: pfkA (GFC30_3053).
- Oxaloacetate <=> Phosphoenolpyruvate. ATP + Oxaloacetate <=> ADP + Phosphoenolpyruvate + CO2 (R00341, EC 4.1.1.49). Catalysed by phosphoenolpyruvate carboxykinase (ATP): pckA (GFC30_3144).
- Nitric oxide <=> Nitrous oxide. 2 Nitric oxide + 2 Ferrocytochrome c + 2 H+ <=> Nitrous oxide + 2 Ferricytochrome c + H2O (R00294, EC 1.7.2.5). Catalysed by nitric oxide reductase subunit B: GFC30_1105.
- Acetaldehyde <=> Acetate. Acetaldehyde + NAD+ + H2O <=> Acetate + NADH + H+ (R00710, EC 1.2.1.3). Catalysed by aldehyde dehydrogenase (NAD+): GFC30_1765, GFC30_736.
- Acetaldehyde <=> Acetate. Acetaldehyde + NADP+ + H2O <=> Acetate + NADPH + H+ (R00711, EC 1.2.1.-). Catalysed by aldehyde dehydrogenase: GFC30_352, GFC30_427.
- Glycolate <=> Glyoxylate. Glycolate + Oxygen <=> Glyoxylate + Hydrogen peroxide (R00475, EC 1.1.3.15). Catalysed by glycolate dehydrogenase FAD-linked subunit: GFC30_2219, glcD (GFC30_817); glycolate dehydrogenase FAD-binding subunit: GFC30_2221; glycolate dehydrogenase iron-sulfur subunit: GFC30_2220, GFC30_818.
- Glycolate <=> Glyoxylate. Glycolate + Acceptor <=> Glyoxylate + Reduced acceptor (R00476, EC 1.1.99.14). Catalysed by glycolate dehydrogenase FAD-linked subunit: GFC30_2219, glcD; glycolate dehydrogenase FAD-binding subunit: GFC30_2221; glycolate dehydrogenase iron-sulfur subunit: GFC30_2220, GFC30_818.
- Glycolate <=> Glyoxylate. Glycolate + NAD+ <=> Glyoxylate + NADH + H+ (R00717, EC 1.1.1.26). Catalysed by glyoxylate reductase: GFC30_638.
- (S)-Malate <=> Glyoxylate. (S)-Malate + CoA <=> Acetyl-CoA + H2O + Glyoxylate (R00472, EC 2.3.3.9). Catalysed by malate synthase: glcB (GFC30_2218).
- Pyruvate <=> Phosphoenolpyruvate. ATP + Pyruvate <=> ADP + Phosphoenolpyruvate (R00200, EC 2.7.1.40). Catalysed by pyruvate kinase: pyk (GFC30_1702), pyk (GFC30_3052), GFC30_593.
- Pyruvate <=> Acetyl-CoA. Pyruvate + CoA + NAD+ <=> Acetyl-CoA + CO2 + NADH + H+ (R00209, EC 1.2.1.104). Catalysed by pyruvate dehydrogenase E1 component subunit alpha: pdhA (GFC30_1354), pdhA (GFC30_1704); pyruvate dehydrogenase E1 component subunit beta: pdhB (GFC30_1355), GFC30_1705; dihydrolipoyl dehydrogenase: lpdA (GFC30_1357), lpdA (GFC30_1777), lpdA (GFC30_2568); pyruvate dehydrogenase E2 component (dihydrolipoyllysine-residue acetyltransferase): pdhC (GFC30_1356), pdhC (GFC30_1703).
- Pyruvate <=> Acetyl-CoA. Acetyl-CoA + Formate <=> CoA + Pyruvate (R00212, EC 2.3.1.54). Catalysed by formate C-acetyltransferase: pflB (GFC30_275).
- (S)-3-Hydroxybutanoyl-CoA <=> Acetoacetyl-CoA. (S)-3-Hydroxybutanoyl-CoA + NADP+ <=> Acetoacetyl-CoA + NADPH + H+ (R01976, EC 1.1.1.157). Catalysed by 3-hydroxybutyryl-CoA dehydrogenase: GFC30_1613, GFC30_1766, GFC30_332.
- L-Glutamate <=> L-Glutamine. 2 L-Glutamate + NADP+ <=> L-Glutamine + 2-Oxoglutarate + NADPH + H+ (R00114, EC 1.4.1.13). Catalysed by glutamate synthase (NADPH) large chain: GFC30_2214, GFC30_894; glutamate synthase (NADPH) small chain: gltD.
- L-Glutamate <=> 2-Oxoglutarate. L-Glutamate + NAD+ + H2O <=> 2-Oxoglutarate + Ammonia + NADH + H+ (R00243, EC 1.4.1.2). Catalysed by glutamate dehydrogenase: gudB (GFC30_2437).
- 2-Oxoglutarate <=> Succinyl-CoA. 2-Oxoglutarate + CoA + NAD+ <=> Succinyl-CoA + CO2 + NADH + H+ (R08549, EC 1.2.1.105). Catalysed by 2-oxoglutarate dehydrogenase E1 component: sucA (GFC30_1950); dihydrolipoyl dehydrogenase: lpdA; 2-oxoglutarate dehydrogenase E2 component (dihydrolipoamide succinyltransferase): sucB (GFC30_1951).
- 4-Aminobutanoate <=> Succinate semialdehyde. 4-Aminobutanoate + 2-Oxoglutarate <=> Succinate semialdehyde + L-Glutamate (R01648, EC 2.6.1.19). Catalysed by 4-aminobutyrate aminotransferase / (S)-3-amino-2-methylpropionate transaminase / 5-aminovalerate transaminase: gabT.
- L-Glutamyl-tRNA(Glu) <=> (S)-4-Amino-5-oxopentanoate. L-Glutamyl-tRNA(Glu) + NADPH + H+ <=> (S)-4-Amino-5-oxopentanoate + tRNA(Glu) + NADP+ (R04109, EC 1.2.1.70). Catalysed by glutamyl-tRNA reductase: hemA (GFC30_2905).
- (S)-4-Amino-5-oxopentanoate <=> 5-Aminolevulinate. 5-Aminolevulinate <=> (S)-4-Amino-5-oxopentanoate (R02272, EC 5.4.3.8). Catalysed by glutamate-1-semialdehyde 2,1-aminomutase: hemL (GFC30_2900), hemL (GFC30_895).
- 5-Aminolevulinate <=> Porphobilinogen. 2 5-Aminolevulinate <=> Porphobilinogen + 2 H2O (R00036, EC 4.2.1.24). Catalysed by porphobilinogen synthase: GFC30_2901.
- Porphobilinogen <=> Hydroxymethylbilane. 4 Porphobilinogen + H2O <=> Hydroxymethylbilane + 4 Ammonia (R00084, EC 2.5.1.61). Catalysed by hydroxymethylbilane synthase: hemC (GFC30_2903).
- Hydroxymethylbilane <=> Uroporphyrinogen III. Hydroxymethylbilane <=> Uroporphyrinogen III + H2O (R03165, EC 4.2.1.75). Catalysed by uroporphyrinogen-III synthase: GFC30_2132, GFC30_2902.
- Uroporphyrinogen III <=> Precorrin 2. 2 S-Adenosyl-L-methionine + Uroporphyrinogen III <=> 2 S-Adenosyl-L-homocysteine + Precorrin 2 (R03194, EC 2.1.1.107). Catalysed by uroporphyrin-III C-methyltransferase: cobA (GFC30_2107), cobA (GFC30_828).
- Isocitrate <=> Glyoxylate. Isocitrate <=> Succinate + Glyoxylate (R00479, EC 4.1.3.1). Catalysed by isocitrate/methylisocitrate lyase: aceA.
- 3-Phospho-D-glycerate <=> 3-Phosphonooxypyruvate. 3-Phospho-D-glycerate + NAD+ <=> 3-Phosphonooxypyruvate + NADH + H+ (R01513, EC 1.1.1.95). Catalysed by D-3-phosphoglycerate dehydrogenase / 2-oxoglutarate reductase: serA (GFC30_2452).
- Glycerone phosphate <=> Methylglyoxal. Glycerone phosphate <=> Methylglyoxal + Orthophosphate (R01016, EC 4.2.3.3). Catalysed by methylglyoxal synthase: mgsA (GFC30_2378).
- D-Ribose 5-phosphate <=> 5-Phospho-alpha-D-ribose 1-diphosphate. ATP + D-Ribose 5-phosphate <=> AMP + 5-Phospho-alpha-D-ribose 1-diphosphate (R01049, EC 2.7.6.1). Catalysed by ribose-phosphate pyrophosphokinase: prs (GFC30_143).
- L-Serine <=> O-Acetyl-L-serine. L-Serine + Acetyl-CoA <=> O-Acetyl-L-serine + CoA (R00586, EC 2.3.1.30). Catalysed by serine O-acetyltransferase: cysE (GFC30_97).
- Hydrogen sulfide + O-Acetyl-L-serine <=> Acetate + L-Cysteine. O-Acetyl-L-serine + Hydrogen sulfide <=> L-Cysteine + Acetate (R00897, EC 2.5.1.47). Catalysed by cysteine synthase: cysK (GFC30_119), cysK (GFC30_1822).
- L-Serine <=> 5,10-Methylenetetrahydromethanopterin. L-Serine + 5,6,7,8-Tetrahydromethanopterin <=> 5,10-Methylenetetrahydromethanopterin + Glycine + H2O (R09099, EC 2.1.2.1). Catalysed by glycine hydroxymethyltransferase: GFC30_363.
- 2-Phospho-D-glycerate <=> 3-Phospho-D-glycerate (R01518, EC 5.4.2.12). Catalysed by 2,3-bisphosphoglycerate-independent phosphoglycerate mutase: gpmI (GFC30_583).
- alpha-D-Glucose 6-phosphate <=> beta-D-Fructose 6-phosphate (R02740, EC 5.3.1.9). Catalysed by glucose-6-phosphate isomerase: pgi.
- D-Gluconic acid <=> 6-Phospho-D-gluconate. ATP + D-Gluconic acid <=> ADP + 6-Phospho-D-gluconate (R01737, EC 2.7.1.12). Catalysed by gluconokinase: gntK (GFC30_2163).
- L-Aspartate 4-semialdehyde <=> (2S,4S)-4-Hydroxy-2,3,4,5-tetrahydrodipicolinate. L-Aspartate 4-semialdehyde + Pyruvate <=> (2S,4S)-4-Hydroxy-2,3,4,5-tetrahydrodipicolinate + H2O (R10147, EC 4.3.3.7). Catalysed by 4-hydroxy-tetrahydrodipicolinate synthase: dapA (GFC30_1571), dapA (GFC30_1749).
- 3-Hydroxypimeloyl-CoA <=> 3-Oxopimeloyl-CoA. 3-Hydroxypimeloyl-CoA + NAD+ <=> 3-Oxopimeloyl-CoA + NADH + H+ (R05305, EC 1.1.1.35). Catalysed by 3-hydroxyacyl-CoA dehydrogenase: GFC30_603.
- 3-Oxopimeloyl-CoA <=> Glutaryl-CoA. 3-Oxopimeloyl-CoA + CoA <=> Glutaryl-CoA + Acetyl-CoA (R05586, EC 2.3.1.16). Catalysed by acetyl-CoA acyltransferase: GFC30_1614, GFC30_604.
- Urea <=> HCO3- + Ammonia. Urea + 2 H2O <=> HCO3- + 2 Ammonia (R13420, EC 3.5.1.5). Catalysed by urease subunit alpha: ureC (GFC30_1684); urease subunit beta: ureB (GFC30_1683); urease subunit gamma: ureA (GFC30_1682).
- Ammonia <=> L-Glutamine. ATP + L-Glutamate + Ammonia <=> ADP + Orthophosphate + L-Glutamine (R00253, EC 6.3.1.2). Catalysed by glutamine synthetase: glnA (GFC30_1619), glnA (GFC30_1933).
- 3'-Phosphoadenylyl sulfate <=> Adenylyl sulfate. 3'-Phosphoadenylyl sulfate + H2O <=> Adenylyl sulfate + Orthophosphate (R00508, EC 3.1.3.7). Catalysed by bifunctional oligoribonuclease and PAP phosphatase NrnA: GFC30_3062.
- O-Succinyl-L-homoserine + Hydrogen sulfide <=> L-Homocysteine + Succinate (R01288, EC 2.5.1.48). Catalysed by cystathionine gamma-synthase: GFC30_1201.
- Thiosulfate <=> Sulfite. Thiosulfate + Cyanide ion <=> Sulfite + Thiocyanate (R01931, EC 2.8.1.1). Catalysed by thiosulfate/3-mercaptopyruvate sulfurtransferase: GFC30_1838.
- D-Glucose 1-phosphate <=> UDP-glucose. UTP + D-Glucose 1-phosphate <=> Diphosphate + UDP-glucose (R00289, EC 2.7.7.9). Catalysed by UTP--glucose-1-phosphate uridylyltransferase: galU (GFC30_489).
- UDP-glucose <=> UDP-glucuronate. UDP-glucose + H2O + 2 NAD+ <=> UDP-glucuronate + 2 NADH + 2 H+ (R00286, EC 1.1.1.22). Catalysed by UDPglucose 6-dehydrogenase: GFC30_1176, ywqF (GFC30_443).
- Ethanol <=> Acetaldehyde. Ethanol + NAD+ <=> Acetaldehyde + NADH + H+ (R00754, EC 1.1.1.1). Catalysed by acetaldehyde dehydrogenase / alcohol dehydrogenase: GFC30_272; alcohol dehydrogenase, propanol-preferring: adhT (GFC30_1926), adh (GFC30_353).
- D-Fructose 1-phosphate <=> Glycerone phosphate. D-Fructose 1-phosphate <=> Glycerone phosphate + D-Glyceraldehyde (R02568, EC 4.1.2.13). Catalysed by fructose-bisphosphate aldolase, class II: fba.
- alpha-D-Glucose <=> beta-D-Glucose (R01602, EC 5.1.3.3). Catalysed by aldose 1-epimerase: GFC30_2160.
- beta-D-Glucose <=> beta-D-Glucose 6-phosphate. ATP + beta-D-Glucose <=> ADP + beta-D-Glucose 6-phosphate (R01600, EC 2.7.1.2). Catalysed by glucokinase: glcK (GFC30_2637).
- alpha-D-Glucose <=> alpha-D-Glucose 6-phosphate. ATP + alpha-D-Glucose <=> ADP + alpha-D-Glucose 6-phosphate (R01786, EC 2.7.1.2). Catalysed by glucokinase: glcK.
- D-Glucose 1-phosphate <=> alpha-D-Glucose 6-phosphate (R00959, EC 5.4.2.2). Catalysed by phosphoglucomutase: pgcA (GFC30_955).
- Butanal <=> Butanoyl-CoA. Butanal + CoA + NAD+ <=> Butanoyl-CoA + NADH + H+ (R01172, EC 1.2.1.10). Catalysed by acetaldehyde dehydrogenase / alcohol dehydrogenase: GFC30_272.
- Butanoyl-CoA <=> Crotonoyl-CoA. Butanoyl-CoA + FAD <=> FADH2 + Crotonoyl-CoA (R01175, EC 1.3.8.1). Catalysed by butyryl-CoA dehydrogenase: GFC30_334.
- Benzoyl phosphate <=> Benzoate. Benzoyl phosphate + H2O <=> Benzoate + Orthophosphate (R01421, EC 3.6.1.7). Catalysed by acylphosphatase: acyP (GFC30_826).
- L-Homoserine <=> O-Phospho-L-homoserine. ATP + L-Homoserine <=> ADP + O-Phospho-L-homoserine (R01771, EC 2.7.1.39). Catalysed by homoserine kinase: thrB (GFC30_641).
- O-Phospho-L-homoserine <=> L-Threonine. O-Phospho-L-homoserine + H2O <=> L-Threonine + Orthophosphate (R01466, EC 4.2.3.1). Catalysed by threonine synthase: thrC (GFC30_640).
- L-Homoserine <=> L-Aspartate 4-semialdehyde. L-Homoserine + NAD+ <=> L-Aspartate 4-semialdehyde + NADH + H+ (R01773, EC 1.1.1.3). Catalysed by homoserine dehydrogenase: GFC30_639.
- L-Homoserine <=> L-Aspartate 4-semialdehyde. L-Homoserine + NADP+ <=> L-Aspartate 4-semialdehyde + NADPH + H+ (R01775, EC 1.1.1.3). Catalysed by homoserine dehydrogenase: GFC30_639.
- L-Homoserine <=> O-Succinyl-L-homoserine. Succinyl-CoA + L-Homoserine <=> CoA + O-Succinyl-L-homoserine (R01777, EC 2.3.1.46). Catalysed by homoserine O-succinyltransferase/O-acetyltransferase: metA (GFC30_2101).
- (S)-Lactate <=> Pyruvate. (S)-Lactate + NAD+ <=> Pyruvate + NADH + H+ (R00703, EC 1.1.1.27). Catalysed by L-lactate dehydrogenase: GFC30_2643.
- 4-Hydroxyphenylacetate <=> 3,4-Dihydroxyphenylacetate. 4-Hydroxyphenylacetate + Oxygen + NADH + H+ <=> 3,4-Dihydroxyphenylacetate + NAD+ + H2O (R02698, EC 1.14.14.9). Catalysed by 4-hydroxyphenylacetate 3-monooxygenase: hpaB (GFC30_1755).
- N-Succinyl-LL-2,6-diaminoheptanedioate <=> LL-2,6-Diaminoheptanedioate. N-Succinyl-LL-2,6-diaminoheptanedioate + H2O <=> Succinate + LL-2,6-Diaminoheptanedioate (R02734, EC 3.5.1.18). Catalysed by succinyl-diaminopimelate desuccinylase: GFC30_3126.
- LL-2,6-Diaminoheptanedioate <=> meso-2,6-Diaminoheptanedioate (R02735, EC 5.1.1.7). Catalysed by diaminopimelate epimerase: dapF (GFC30_647).
- meso-2,6-Diaminoheptanedioate <=> L-Lysine. meso-2,6-Diaminoheptanedioate <=> L-Lysine + CO2 (R00451, EC 4.1.1.20). Catalysed by diaminopimelate decarboxylase: lysA (GFC30_2497).
- D-Fructose <=> D-Fructose 1-phosphate. Protein N(pi)-phospho-L-histidine + D-Fructose <=> Protein histidine + D-Fructose 1-phosphate (R03232, EC 2.7.1.202). Catalysed by fructose PTS system EIIBC or EIIC component: fruA (GFC30_2140).
- D-Allose 6-phosphate <=> D-Allulose 6-phosphate (R09030, EC 5.3.1.6). Catalysed by ribose 5-phosphate isomerase B: rpiB.
- 3-Hydroxy-3-(4-methylpent-3-en-1-yl)glutaryl-CoA <=> 7-Methyl-3-oxo-6-octenoyl-CoA. 3-Hydroxy-3-(4-methylpent-3-en-1-yl)glutaryl-CoA <=> 7-Methyl-3-oxo-6-octenoyl-CoA + Acetate (R08090, EC 4.1.3.4). Catalysed by hydroxymethylglutaryl-CoA lyase: yngG (GFC30_1897).
- 7-Methyl-3-oxo-6-octenoyl-CoA <=> 5-Methylhex-4-enoyl-CoA + Acetyl-CoA. 7-Methyl-3-oxo-6-octenoyl-CoA + CoA <=> 5-Methylhex-4-enoyl-CoA + Acetyl-CoA (R08091, EC 2.3.1.16). Catalysed by acetyl-CoA acyltransferase: GFC30_1614, GFC30_604.
- (2E)-5-Methylhexa-2,4-dienoyl-CoA <=> 3-Hydroxy-5-methylhex-4-enoyl-CoA. (2E)-5-Methylhexa-2,4-dienoyl-CoA + H2O <=> 3-Hydroxy-5-methylhex-4-enoyl-CoA (R08093, EC 4.2.1.17). Catalysed by enoyl-CoA hydratase: GFC30_1763.
- 5-Methyl-3-oxo-4-hexenoyl-CoA <=> 3-Methylcrotonyl-CoA. 5-Methyl-3-oxo-4-hexenoyl-CoA + CoA <=> 3-Methylcrotonyl-CoA + Acetyl-CoA (R08095, EC 2.3.1.16). Catalysed by acetyl-CoA acyltransferase: GFC30_1614, GFC30_604.
- O-Phospho-L-serine <=> 3-Phosphonooxypyruvate. O-Phospho-L-serine + 2-Oxoglutarate <=> 3-Phosphonooxypyruvate + L-Glutamate (R04173, EC 2.6.1.52). Catalysed by phosphoserine aminotransferase: serC (GFC30_1023).
- 2,3,4,5-Tetrahydrodipicolinate <=> (2S,4S)-4-Hydroxy-2,3,4,5-tetrahydrodipicolinate. 2,3,4,5-Tetrahydrodipicolinate + NAD+ + H2O <=> (2S,4S)-4-Hydroxy-2,3,4,5-tetrahydrodipicolinate + NADH + H+ (R04198, EC 1.17.1.8). Catalysed by 4-hydroxy-tetrahydrodipicolinate reductase: dapB (GFC30_2379).
- 2,3,4,5-Tetrahydrodipicolinate <=> (2S,4S)-4-Hydroxy-2,3,4,5-tetrahydrodipicolinate. 2,3,4,5-Tetrahydrodipicolinate + NADP+ + H2O <=> (2S,4S)-4-Hydroxy-2,3,4,5-tetrahydrodipicolinate + NADPH + H+ (R04199, EC 1.17.1.8). Catalysed by 4-hydroxy-tetrahydrodipicolinate reductase: dapB.
- N-Succinyl-LL-2,6-diaminoheptanedioate <=> N-Succinyl-2-L-amino-6-oxoheptanedioate. N-Succinyl-LL-2,6-diaminoheptanedioate + 2-Oxoglutarate <=> N-Succinyl-2-L-amino-6-oxoheptanedioate + L-Glutamate (R04475, EC 2.6.1.17). Catalysed by acetylornithine/N-succinyldiaminopimelate aminotransferase: argD (GFC30_1131).
- Chloroacetaldehyde <=> Chloroacetic acid. Chloroacetaldehyde + NAD+ + H2O <=> Chloroacetic acid + NADH + H+ (R05286, EC 1.2.1.3). Catalysed by aldehyde dehydrogenase (NAD+): GFC30_1765, GFC30_736.
- trans-3-Chloro-2-propene-1-ol <=> trans-3-Chloroallyl aldehyde. trans-3-Chloro-2-propene-1-ol + NAD+ <=> trans-3-Chloroallyl aldehyde + NADH + H+ (R05233, EC 1.1.1.1). Catalysed by acetaldehyde dehydrogenase / alcohol dehydrogenase: GFC30_272; alcohol dehydrogenase, propanol-preferring: adhT, adh.
- trans-3-Chloroallyl aldehyde <=> trans-3-Chloroacrylic acid. trans-3-Chloroallyl aldehyde + H2O <=> trans-3-Chloroacrylic acid + 2 H+ (R05237, EC 1.2.1.3). Catalysed by aldehyde dehydrogenase (NAD+): GFC30_1765, GFC30_736.
- cis-3-Chloro-2-propene-1-ol <=> cis-3-Chloroallyl aldehyde. cis-3-Chloro-2-propene-1-ol + NAD+ <=> cis-3-Chloroallyl aldehyde + NADH + H+ (R05234, EC 1.1.1.1). Catalysed by acetaldehyde dehydrogenase / alcohol dehydrogenase: GFC30_272; alcohol dehydrogenase, propanol-preferring: adhT, adh.
- cis-3-Chloroallyl aldehyde <=> cis-3-Chloroacrylic acid. cis-3-Chloroallyl aldehyde + H2O <=> cis-3-Chloroacrylic acid + 2 H+ (R05238, EC 1.2.1.3). Catalysed by aldehyde dehydrogenase (NAD+): GFC30_1765, GFC30_736.
- Benzoylacetyl-CoA <=> Benzoyl-CoA. Benzoylacetyl-CoA + CoA <=> Benzoyl-CoA + Acetyl-CoA (R05506, EC 2.3.1.16). Catalysed by acetyl-CoA acyltransferase: GFC30_1614, GFC30_604.
- 1-Hydroxymethylnaphthalene <=> 1-Naphthaldehyde. 1-Hydroxymethylnaphthalene + NAD+ <=> 1-Naphthaldehyde + NADH + H+ (R06917, EC 1.1.1.1). Catalysed by acetaldehyde dehydrogenase / alcohol dehydrogenase: GFC30_272; alcohol dehydrogenase, propanol-preferring: adhT, adh.
- (2-Naphthyl)methanol <=> 2-Naphthaldehyde. (2-Naphthyl)methanol + NAD+ <=> 2-Naphthaldehyde + NADH + H+ (R06927, EC 1.1.1.1). Catalysed by acetaldehyde dehydrogenase / alcohol dehydrogenase: GFC30_272; alcohol dehydrogenase, propanol-preferring: adhT, adh.
- 3-Hydroxy-5-oxohexanoate <=> 3-Hydroxy-5-oxohexanoyl-CoA. 3-Hydroxy-5-oxohexanoate + Acetyl-CoA <=> 3-Hydroxy-5-oxohexanoyl-CoA + Acetate (R07832, EC 2.8.3.8). Catalysed by acetate CoA/acetoacetate CoA-transferase alpha subunit: GFC30_1855; acetate CoA/acetoacetate CoA-transferase beta subunit: GFC30_1856.
- scyllo-Inositol <=> 2,4,6/3,5-Pentahydroxycyclohexanone. scyllo-Inositol + NADP+ <=> 2,4,6/3,5-Pentahydroxycyclohexanone + NADPH + H+ (R09954, EC 1.1.1.-). Catalysed by scyllo-inositol 2-dehydrogenase (NADP+): GFC30_419.
- 3,24-Dioxocholest-4-en-26-oyl-CoA <=> 3-Oxochol-4-en-24-oyl-CoA. 3,24-Dioxocholest-4-en-26-oyl-CoA + CoA <=> 3-Oxochol-4-en-24-oyl-CoA + Propanoyl-CoA (R13467, EC 2.3.1.16). Catalysed by acetyl-CoA acyltransferase: GFC30_1614, GFC30_604.
- 3,22-Dioxochol-4-en-24-oyl-CoA <=> 3-Oxopregnene-20-carboxyl-CoA. 3,22-Dioxochol-4-en-24-oyl-CoA + CoA <=> 3-Oxopregnene-20-carboxyl-CoA + Acetyl-CoA (R13471, EC 2.3.1.16). Catalysed by acetyl-CoA acyltransferase: GFC30_1614, GFC30_604.
- 3-[(3aS,4S,5R,7aS)-5-Hydroxy-7a-methyl-1-oxooctahydro-1H-inden-4-yl]-3-oxopropanoyl-CoA <=> (3aS,4S,5R,7aS)-5-Hydroxy-7a-methyl-1-oxooctahydro-1H-indene-4-carboxyl-CoA + Acetyl-CoA. 3-[(3aS,4S,5R,7aS)-5-Hydroxy-7a-methyl-1-oxooctahydro-1H-inden-4-yl]-3-oxopropanoyl-CoA + CoA <=> (3aS,4S,5R,7aS)-5-Hydroxy-7a-methyl-1-oxooctahydro-1H-indene-4-carboxyl-CoA + Acetyl-CoA (R13479, EC 2.3.1.16). Catalysed by acetyl-CoA acyltransferase: GFC30_1614, GFC30_604.
- 9-Carboxy-6-methyl-3,7-dioxononanoyl-CoA <=> 7-Carboxy-4-methyl-5-oxoheptanoyl-CoA. 9-Carboxy-6-methyl-3,7-dioxononanoyl-CoA + CoA <=> 7-Carboxy-4-methyl-5-oxoheptanoyl-CoA + Acetyl-CoA (R13483, EC 2.3.1.16). Catalysed by acetyl-CoA acyltransferase: GFC30_1614, GFC30_604.

The pathway described above: Microbial metabolism in diverse environments - Anoxybacteroides amylolyticum
KEGG pathway aamy01120

Modules complete in this genome:
- Pentose phosphate pathway, non-oxidative phase, fructose-6P => ribose-5P (M00007)
- Assimilatory sulfate reduction, sulfate => H2S (M00176)
- Phosphate acetyltransferase-acetate kinase pathway, acetyl-CoA => acetate (M00579)

Related pathways:
- Glycolysis / Gluconeogenesis; Citrate cycle (TCA cycle); Pentose phosphate pathway; Fructose and mannose metabolism; Ascorbate and aldarate metabolism; Purine metabolism; Glycine, serine and threonine metabolism; Lysine biosynthesis; Lysine degradation; Tyrosine metabolism; Phenylalanine metabolism; Benzoate degradation; Inositol phosphate metabolism; Pyruvate metabolism; Chloroalkane and chloroalkene degradation; Naphthalene degradation; Aminobenzoate degradation; Glyoxylate and dicarboxylate metabolism; Methane metabolism; Carbon fixation by Calvin cycle; Other carbon fixation pathways; Vitamin B6 metabolism; Nicotinate and nicotinamide metabolism; Pinene, camphor and geraniol degradation; Nitrogen metabolism; Sulfur metabolism
